KBase model GCF_000226295.1: Inositol phosphate metabolism
Organism: Chloracidobacterium thermophilum B
3 reactions and 2 genes.
The model file names no subsystems; reactions are grouped by the subsystem or pathway that their identifiers have in BiGG, VMH, KEGG or MetaCyc, so a group may be only a fragment of its pathway.

1. 1D-myo-Inositol 1-phosphate phosphohydrolase (rxn00881_c0), EC 3.1.3.25
   H2O + Inositol 1-phosphate -> Phosphate + L-Inositol  (cytosol)
   Genes: CABTHER_RS14925

2. myo-Inositol-1-phosphate synthase (rxn00609_c0)
   Inositol 1-phosphate <-> D-glucose-6-phosphate  (cytosol)
   Genes: CABTHER_RS03400

3. 1D-myo-Inositol 4-phosphate phosphohydrolase (rxn00882_c0), EC 3.1.3.25
   H2O + Inositol 4-phosphate -> Phosphate + L-Inositol  (cytosol)
   Genes: CABTHER_RS14925